Pathway: Secondary bile acid biosynthesis - Escherichia coli O18:K1 PMV-1 (ExPEC)
KEGG pathway ecoi00121
Organism: Escherichia coli O18:K1 PMV-1 (ExPEC) (Prokaryotes > Bacteria > Enterobacteria > Escherichia)
Projected from a reference pathway through KEGG orthologs, so not all of it need apply to this organism.
Class: Metabolism > Lipid metabolism

The secondary bile acids are derived from the primary bile acids by the enzymatic action of intestinal bacteria through the process of deconjugation and dehydroxylation. The secondary bile acids in humans include deoxycholic acid and lithocholic acid, formed from the 7alpha-dehydroxylation of cholic acid and chenodeoxycholic acid, respectively.

## Genes
hdhA (ECOPMV1_01714): 7-alpha-hydroxysteroid dehydrogenase [K00076; EC 1.1.1.159]
